Pathway: Biosynthesis of various plant secondary metabolites - Sinorhizobium fredii NGR234
KEGG pathway rhi00999
Organism: Sinorhizobium fredii NGR234 (Prokaryotes > Bacteria > Alphaproteobacteria > Sinorhizobium)
Genes are placed on KEGG's reference pathway by orthology. The organism may not use every step.
Class: Metabolism > Biosynthesis of other secondary metabolites

## Reactions
L-Methionine => S-Adenosyl-L-methionine. Orthophosphate + Diphosphate + S-Adenosyl-L-methionine <=> ATP + L-Methionine + H2O (R00177, EC 2.5.1.6). Catalysed by S-adenosylmethionine synthetase: metK (NGR_c00480).
cis-beta-D-Glucosyl-2-hydroxycinnamate => cis-2-Hydroxycinnamate. cis-beta-D-Glucosyl-2-hydroxycinnamate + H2O <=> cis-2-Hydroxycinnamate + D-Glucose (R04998, EC 3.2.1.21). Catalysed by beta-glucosidase: NGR_c06710; beta-glucosidase: NGR_c29440.
3-Dehydroshikimate => 3,5-Dehydroshikimate. 3-Dehydroshikimate + NADP+ <=> 3,5-Dehydroshikimate + NADPH + H+ (R12885, EC 1.1.1.25). Catalysed by shikimate dehydrogenase: aroE (NGR_c33520).

## Compounds on the reference map, across all species
S-Adenosyl-L-methionine; Acetyl-CoA; Oxaloacetate; L-Aspartate; L-Methionine; Phosphoenolpyruvate; L-Tryptophan; L-Phenylalanine; L-Tyrosine; Malonyl-CoA; Anthranilate; Agmatine; p-Coumaroyl-CoA; Chorismate; Prephenate; Caffeoyl-CoA; Geranylgeranyl diphosphate; Feruloyl-CoA; trans-Cinnamate; trans,trans-Farnesyl diphosphate; Indole; Shikimate; Coniferyl alcohol; Squalene; Bergaptol; Xanthotoxol; (S)-2,3-Epoxysqualene; 1-O-Galloyl-beta-D-glucose; 3-(2-Hydroxyphenyl)propanoate; Gallate; Scopolin; Bergapten; Scopoletin; trans-2-Hydroxycinnamate; Xanthotoxin; Isopimpinellin; Dihydrocoumarin; 3-Dehydroshikimate; 5-Hydroxyxanthotoxin; Indoleglycerol phosphate; p-Coumaroylagmatine; Pentagalloylglucose; DIMBOA-glucoside; trans-beta-D-Glucosyl-2-hydroxycinnamate; Nicotianamine; (+)-Pinoresinol; cis-2-Hydroxycinnamate; cis-beta-D-Glucosyl-2-hydroxycinnamate; Coumarin; Zeaxanthin; Dronabinol; Cannabidiol; Gramine; Hordatine A; Hordatine B; Crocetin; Crocin; beta-Amyrin; Echinocystic acid; Ginsenoside Rg1; Quillaic acid; Angelicin; Esculetin; Fraxetin; Marmesin; Psoralen; Scoparone; Umbelliferone; Deoxypodophyllotoxin; Dihydroanhydropodorhizol; Lariciresinol; Matairesinol; Cannabidiolic acid; Podophyllotoxin; 3-Hydroxyindolin-2-one; Indolin-2-one; 2'-Deoxymugineic acid; 3''-Deamino-3''-oxonicotianamine; Mugineic acid; 3-Epihydroxymugineic acid; 3-Epihydroxy-2'-deoxymugineic acid; HBOA; DIBOA; DIBOA-glucoside; Picrocrocin; Safranal; Oleanolic acid; trans-Crocetin (beta-D-glucosyl) (beta-D-gentibiosyl) ester; TRIBOA-glucoside; Isoscopoletin; Osthenol; Demethylsuberosin; Secoisolariciresinol; Feruloylagmatine; (+)-Columbianetin; Crocetin dialdehyde; (3S)-3-Hydroxycyclocitral; Dammarenediol-II; beta-D-Glucosyl crocetin; Bis(beta-D-glucosyl) crocetin; beta-D-Gentiobiosyl crocetin; Cannabigerolate; 3,5,7-Trioxododecanoyl-CoA; 2,4-Dihydroxy-6-pentylbenzoate; (-)-Lariciresinol; (-)-Pinoresinol; (+)-Secoisolariciresinol; Ginsenoside Rb1; Protopanaxadiol; Protopanaxatriol; Ginsenoside Rd; Ginsenoside Rg3; Ginsenoside F2; Ginsenoside F1; beta-Citraurin; Bursehernin; (-)-5'-Demethylyatein; Pluviatolide; 6-Hydroxyferuloyl-CoA; 3-(Aminomethyl)indole; (1H-Indol-3-yl)-N-methylmethanamine; Delta9-Tetrahydrocannabinolate; Sideretin; 2,4-Dihydroxycinnamoyl-CoA; Ginsenoside C-K; (20S)-Ginsenoside Rh2; Ginsenoside Rh1; Bergamottin; Epoxybergamottin; 6',7'-Dihydroxybergamottin; 3,5-Dehydroshikimate; 5,8-Dihydroxypsoralen; 8-Hydroxybergapten; 6,7,8-Trihydroxycoumarin; Quillaic acid 3-O-beta-D-glucuronide; Quillaic acid 3-O-beta-D-galactosyl-1,2-beta-D-glucuronide; Quillaic acid 3-O-beta-D-xylosyl-1,3-(beta-D-galactosyl-1,2)-beta-D-glucuronide; Quillaic acid 3-O-alpha-L-rhamnosyl-1,3-(beta-D-galactosyl-1,2)-beta-D-glucuronide; Quillaic acid 3-O-beta-D-xylosyl-1,3-(beta-D-galactosyl-1,2)-beta-D-glucuronide-28-O-beta-D-fucoside; Quillaic acid 3-O-alpha-L-rhamnosyl-1,3-(beta-D-galactosyl-1,2)-beta-D-glucuronide-28-O-beta-D-fucoside; Quillaic acid 3-O-beta-D-xylosyl-1,3-(beta-D-galactosyl-1,2)-beta-D-glucuronide-28-O-alpha-L-rhamnosyl-1,2-beta-D-fucoside; Quillaic acid 3-O-alpha-L-rhamnosyl-1,3-(beta-D-galactosyl-1,2)-beta-D-glucuronide-28-O-alpha-L-rhamnosyl-1,2-beta-D-fucoside; Quillaic acid 3-O-beta-D-xylosyl-1,3-(beta-D-galactosyl-1,2)-beta-D-glucuronide-28-O-beta-D-xylosyl-1,4-alpha-L-rhamnosyl-1,2-beta-D-fucoside; Quillaic acid 3-O-alpha-L-rhamnosyl-1,3-(beta-D-galactosyl-1,2)-beta-D-glucuronide-28-O-beta-D-xylosyl-1,4-alpha-L-rhamnosyl-1,2-beta-D-fucoside; Quillaic acid 3-O-beta-D-xylosyl-1,3-(beta-D-galactosyl-1,2)-beta-D-glucuronide-28-O-beta-D-xylosyl-1,3-beta-D-xylosyl-1,4-alpha-L-rhamnosyl-1,2-beta-D-fucoside; Quillaic acid 3-O-alpha-L-rhamnosyl-1,3-(beta-D-galactosyl-1,2)-beta-D-glucuronide-28-O-beta-D-xylosyl-1,3-beta-D-xylosyl-1,4-alpha-L-rhamnosyl-1,2-beta-D-fucoside; Quillaic acid 3-O-beta-D-xylosyl-1,3-(beta-D-galactosyl-1,2)-beta-D-glucuronide-28-O-beta-D-apiosyl-1,3-beta-D-xylosyl-1,4-alpha-L-rhamnosyl-1,2-beta-D-fucoside; Quillaic acid 3-O-alpha-L-rhamnosyl-1,3-(beta-D-galactosyl-1,2)-beta-D-glucuronide-28-O-beta-D-apiosyl-1,3-beta-D-xylosyl-1,4-alpha-L-rhamnosyl-1,2-beta-D-fucoside; Quillaic acid 3-O-beta-D-xylosyl-1,3-(beta-D-galactosyl-1,2)-beta-D-glucuronide 28-O-beta-D-apiosyl-1,3-beta-D-xylosyl-1,4-(beta-D-glucosyl-1,3)-alpha-L-rhamnosyl-1,2-(alpha-L-rhamnosyl-1,3)-4-O-acetyl-beta-D-fucoside

## Related pathways
Glycolysis / Gluconeogenesis; Citrate cycle (TCA cycle); Cysteine and methionine metabolism; Phenylalanine, tyrosine and tryptophan biosynthesis; Terpenoid backbone biosynthesis
